Naphthalene degradation - Geobacillus sp. Y412MC61
KEGG pathway gyc00626
Organism: Geobacillus sp. Y412MC61 (Prokaryotes > Bacteria > Bacilli > Geobacillus)
Genes are placed on KEGG's reference pathway by orthology. The organism may not use every step.
Class: Metabolism > Xenobiotics biodegradation and metabolism

Reactions:
  1-Hydroxymethylnaphthalene => 1-Naphthaldehyde. 1-Hydroxymethylnaphthalene + NAD+ <=> 1-Naphthaldehyde + NADH + H+ (R06917, EC 1.1.1.1). Catalysed by S-(hydroxymethyl)glutathione dehydrogenase / alcohol dehydrogenase: GYMC61_0742.
  (2-Naphthyl)methanol => 2-Naphthaldehyde. (2-Naphthyl)methanol + NAD+ <=> 2-Naphthaldehyde + NADH + H+ (R06927, EC 1.1.1.1). Catalysed by S-(hydroxymethyl)glutathione dehydrogenase / alcohol dehydrogenase: GYMC61_0742.
